One subsystem of KBase model GCF_000191145.1, a genome-scale metabolic model of Acinetobacter pittii PHEA-2: 9 reactions and 7 genes.
The model file names no subsystems; reactions are grouped by the subsystem or pathway that their identifiers have in BiGG, VMH, KEGG or MetaCyc, so a group may be only a fragment of its pathway.

- H2O + N-acetyl-LL-2,6-diaminopimelate <-> Acetate + LL-2,6-Diaminopimelate in the cytosol. N6-Acetyl-LL-2,6-diaminoheptanedioate amidohydrolase (EC 3.5.1.47), encoded by ill4 and hipO.
- LL-2,6-Diaminopimelate <-> meso-2,6-Diaminopimelate in the cytosol. LL-2,6-Diaminoheptanedioate 2-epimerase (EC 5.1.1.7), encoded by dapF.
- ATP + meso-2,6-Diaminopimelate + UDP-N-acetylmuramoyl-L-alanyl-D-glutamate -> ADP + Phosphate + H+ + UDP-N-acetylmuramoyl-L-alanyl-D-gamma-glutamyl-meso-2-6-diaminopimelate in the cytosol. UDP-N-acetylmuramoyl-L-alanyl-D-glutamate:(L)-meso-2,6-diaminoheptanedioate gamma-ligase (ADP-forming) (EC 6.3.2.13), encoded by murE.
- ATP + Ala-Ala + UDP-N-acetylmuramoyl-L-alanyl-D-gamma-glutamyl-meso-2-6-diaminopimelate -> ADP + Phosphate + H+ + UDP-N-acetylmuramoyl-L-alanyl-D-glutamyl-6-carboxy-L-lysyl-D-alanyl- D-alanine in the cytosol. UDP-N-acetylmuramoyl-L-alanyl-D-glutamyl-meso-2,6-diaminoheptanedioate:D-alanyl-D-alanine ligase(ADP-forming) (EC 6.3.2.10, 6.3.2.15), no gene assigned.
- H+ + meso-2,6-Diaminopimelate -> CO2 + L-Lysine in the cytosol. meso-2,6-diaminoheptanedioate carboxy-lyase (L-lysine-forming) (EC 4.1.1.20), encoded by lysA.
- H2O + N-Succinyl-L-2,6-diaminopimelate <-> Succinate + LL-2,6-Diaminopimelate in the cytosol. N-Succinyl-LL-2,6-diaminoheptanedioate amidohydrolase (EC 3.5.1.18), encoded by dapE.
- L-2-Amino-6-oxopimelate -> H2O + H+ + tetrahydrodipicolinate in the cytosol. rxn03012 (EC 3.5.99.-), no gene assigned.
- CoA + N-Succinyl-L-2-amino-6-oxopimelate -> H2O + Succinyl-CoA + tetrahydrodipicolinate in the cytosol. Succinyl-CoA:2,3,4,5-tetrahydropyridine-2,6-dicarboxylate N-succinyltransferase (EC 2.3.1.117), encoded by dapD.
- NADPH + H+ + Dihydrodipicolinate -> NADP + tetrahydrodipicolinate in the cytosol. 2,3,4,5-Tetrahydrodipicolinate:NADP+ oxidoreductase (EC 1.3.1.26), no gene assigned.

Subsystem: Lysine biosynthesis